Amino sugar and nucleotide sugar metabolism in Clostridium sp. CAG:58
Subsystem of 1262824.0 (lanl/friendlyNets), a genome-scale metabolic model of Clostridium sp. CAG:58. It holds 14 reactions and 13 genes.
The model file names no subsystems; reactions are grouped by the subsystem or pathway that their identifiers have in BiGG, VMH, KEGG or MetaCyc, so a group may be only a fragment of its pathway.

1. CDPglucose 4,6-hydro-lyase, EC 4.2.1.45
   CDP-glucose => CDP-4-dehydro-6-deoxy-D-glucose + H2O  (cytosol)
   Genes: CDC50158.1

2. CTP:N-acetylneuraminate cytidylyltransferase, EC 2.7.7.43
   Neu5Ac + CTP => CMP-N-acetylneuraminate + PPi + H+  (cytosol)
   Genes: CDC49994.1

3. N-Acetyl-D-glucosamine-6-phosphate amidohydrolase, EC 3.5.1.25
   N-Acetyl-D-glucosamine 6-phosphate + H2O <=> Acetate + D-Glucosamine phosphate  (cytosol)
   Genes: CDC49184.1

4. D-glucosamine-6-phosphate aminohydrolase (ketol isomerizing), EC 3.5.99.6
   H2O + D-Glucosamine phosphate => NH3 + D-fructose-6-phosphate  (cytosol)
   Genes: CDC49182.1

5. D-Glucosamine 1-phosphate 1,6-phosphomutase, EC 5.4.2.10
   D-Glucosamine1-phosphate <=> D-Glucosamine phosphate  (cytosol)
   Genes: CDC47325.1 or CDC50693.1

6. UDP-N-acetylmuramate:NADP+ oxidoreductase, EC 1.1.1.158, 1.3.1.98
   NADP + UDP-MurNAc <=> UDP-N-acetylglucosamine enolpyruvate + NADPH + H+  (cytosol)
   Genes: CDC46574.1

7. Acetyl-CoA:D-glucosamine-1-phosphate N-acetyltransferase, EC 2.3.1.157
   D-Glucosamine1-phosphate + Acetyl-CoA => N-Acetyl-D-glucosamine1-phosphate + CoA + H+  (cytosol)
   Genes: CDC50473.1

8. UTP:N-acetyl-alpha-D-glucosamine-1-phosphate uridylyltransferase, EC 2.7.7.23
   UTP + N-Acetyl-D-glucosamine1-phosphate => PPi + UDP-N-acetylglucosamine  (cytosol)
   Genes: CDC50473.1

9. UDP-N-acetyl-D-glucosamine 2-epimerase, EC 3.2.1.183, 5.1.3.14
   H2O + UDP-N-acetylglucosamine => N-Acetyl-D-mannosamine + UDP  (cytosol)
   Genes: CDC49542.1 or CDC47637.1

10. UDP-N-acetyl-D-glucosamine 2-epimerase, EC 5.1.3.14
   UDP-N-acetylglucosamine <=> UDP-N-acetyl-D-mannosamine  (cytosol)
   Genes: CDC49542.1 or CDC47637.1

11. UDP-N-acetyl-D-mannosamine:NAD+ 1-oxidoreductase, EC 1.1.1.-, 1.1.1.336
   UDP-N-acetyl-D-mannosamine + H2O + 2 NAD <=> UDP-N-acetyl-D-mannosaminouronate + 2 NADH + 3 H+  (cytosol)
   Genes: CDC47639.1

12. Phosphoenolpyruvate:UDP-N-acetyl-D-glucosamine 1-carboxyvinyl-transferase, EC 2.5.1.7
   UDP-N-acetylglucosamine + Phosphoenolpyruvate => Phosphate + UDP-N-acetylglucosamine enolpyruvate  (cytosol)
   Genes: CDC46232.1

13. UDP-N-acetyl-D-glucosamine:NAD+ 6-oxidoreductase, EC 1.1.1.136
   H2O + 2 NAD + UDP-N-acetylglucosamine <=> UDP-N-acetyl-D-glucosaminouronate + 2 NADH + 3 H+  (cytosol)
   Genes: CDC49544.1

14. UDP-N-acetyl-D-glucosamine 4-epimerase, EC 5.1.3.2, 5.1.3.7
   UDP-N-acetylglucosamine => UDP-N-acetyl-D-galactosamine  (cytosol)

Genes: CDC50158.1, CDC49994.1, CDC49542.1, CDC47637.1, CDC49184.1, CDC47639.1, CDC49182.1, CDC46574.1, CDC46232.1, CDC49544.1, CDC50473.1, CDC47325.1, CDC50693.1